Beta-alanine metabolism in Saccharomyces cerevisiae S288C
Subsystem of Model Exported from COBRA Toolbox (hongzhonglu/yeast_GEM_multi_omics_analysis), a genome-scale metabolic model of Saccharomyces cerevisiae S288C. It holds 4 reactions and 3 genes.

1. aldehyde dehydrogenase (3-aminopropanal, NAD) (r_0172)
   3-aminopropanal + H2O + NAD => beta-alanine + 2 H+ + NADH  (cytoplasm)
   Genes: HFD1 [YMR110C] or ALD3 [YMR169C] or ALD2 [YMR170C]

2. beta-alanine:2-oxoglutarate aminotransferase (r_4572)
   2-oxoglutarate + beta-alanine <=> L-glutamate + 3-oxopropanoate  (cytoplasm)
   Note: metabolites observed in metabolomics data (PR #156)

3. 3-Oxopropanoate:NAD+ oxidoreductase (decarboxylating, CoA-acetylating) (r_4573)
   CoA + NAD + 3-oxopropanoate => acetyl-CoA + CO2 + NADH  (cytoplasm)
   Note: metabolites observed in metabolomics data (PR #156)

4. 3-Oxopropanoate:NADP+ oxidoreductase (decarboxylating, CoA-acetylating) (r_4574)
   CoA + NADP(+) + 3-oxopropanoate => acetyl-CoA + CO2 + NADPH  (cytoplasm)
   Note: metabolites observed in metabolomics data (PR #156)

Genes: HFD1, ALD3, ALD2